Squalene and cholesterol synthesis in Escherichia coli EPECa12
Subsystem of AGORA2 Escherichia coli EPECa12, a genome-scale metabolic model of Escherichia coli EPECa12, version 2.01. It holds 4 reactions and 7 genes.

reaction | equation | compartment | EC | gene rule | PMID
DPMVDc: Diphosphomevalonate Decarboxylase, Cytosol | (R)-5-Diphosphomevalonate + ATP => ADP + CO2 + Isopentenyl diphosphate + phosphate | cytosol | - | WP_000137662.1 | -
IPDDI: Isopentenyl-Diphosphate D-Isomerase | Isopentenyl diphosphate <=> Dimethylallyl diphosphate | cytosol | 5.3.3.2 | BD53_RS08770 or WP_001192804.1 | -
FDPDPL: (2E,6E)-farnesyl-diphosphate diphosphate-lyase(alpha-farnesene-forming) | Farnesyl diphosphate <=> alpha-Farnesene + Diphosphate | cytosol | - | WP_000918470.1 or BD53_RS11535 | -
MEVK1c: Mevalonate Kinase (ATP) Cytosol | ATP + (R)-mevalonate => (R)-5-phosphonatomevalonate(3-) + ADP + H+ | cytosol | - | BD53_RS11445 or WP_001219312.1 | -